Organism: Dialister invisus DSM 15470
Category: Metabolite Pathway / Metabolic
Propagated by homology from SMP0001068

## Description
Phospholipids are membrane components in E. coli. The major phospholipids of E. coli are phosphatidylethanolamine, phosphatidylglycerol, and cardiolipin. All phospholipids contain sn-glycerol-3-phosphate esterified with fatty acids at the sn-1 and sn-2 positions. The reaction starts from a glycerone phosphate (dihydroxyacetone phosphate) produced in glycolysis. The glycerone phosphate is transformed into an sn-glycerol 3-phosphate (glycerol 3 phosphate) by NADPH-driven glycerol-3-phosphate dehydrogenase. sn-Glycerol 3-phosphate is transformed to a 1-acyl-sn-glycerol 3-phosphate (lysophosphatidic acid). This can be achieved by an sn-glycerol-3-phosphate acyltransferase that interacts either with a long-chain acyl-CoA or with an acyl-[acp]. The 1-acyl-sn-glycerol 3-phosphate is transformed into a 1,2-diacyl-sn-glycerol 3-phosphate (phosphatidic acid) through a 1-acylglycerol-3-phosphate O-acyltransferase. This compound is then converted into a CPD-diacylglycerol through a CTP phosphatidate cytididyltransferase. CPD-diacylglycerol can be transformed either into an L-1-phosphatidylserine or an L-1-phosphatidylglycerol-phosphate through a phosphatidylserine synthase or a phosphatidylglycerophosphate synthase, respectively. The L-1-phosphatidylserine transforms into L-1-phosphatidylethanolamine through a phosphatidylserine decarboxylase. On the other hand, L-1-phosphatidylglycerol-phosphate gets transformed into an L-1-phosphatidyl-glycerol through a phosphatidylglycerophosphatase. These 2 products combine to produce a cardiolipin and an ethanolamine. The L-1 phosphatidyl-glycerol can also interact with cardiolipin synthase resulting in a glycerol and a cardiolipin.

## Reactions among these elements
1. PS(14:0/19:0cycw7) + Hydrogen Ion => PE(14:0/19:0cycw7) + Carbon dioxide; catalyst: phosphatidylserine decarboxylase

## Proteins
Glycerol-3-phosphate dehydrogenase [NAD(P)+]; 1-acyl-sn-glycerol-3-phosphate acyltransferase; Phosphatidate cytidylyltransferase; Methionyl-tRNA formyltransferase; Pyruvate dehydrogenase

## Genes in the diagram
gpsA, GCWU000321_01675, GCWU000321_00821, cdsA, GCWU000321_00399, psd, GCWU000321_01115, GCWU000321_01099, GCWU000321_01044, GCWU000321_01848, fmt, GCWU000321_01608

## Metabolites
11,12-Methyleneoctadecanoyl-CoA; acyl-[acp] ; a holo-[acyl-carrier protein]; Carbon dioxide; CDP-DG(14:0/19:0cycw7); CDP-DG(17:0cycw7/14:0); CL(14:0/19:0cycw7/17:0cycw7/14:0); Coenzyme A; Cytidine monophosphate; Cytidine triphosphate; Dihydroxyacetone phosphate; Ethanolamine; Glycerol; Glycerol 3-phosphate; Hydrogen Ion; L-Serine; LysoPA(14:0/0:0); NADP; NADPH; PA(14:0/19:0cycw7); PE(14:0/19:0cycw7); PG(14:0/19:0cycw7); PG(17:0cycw7/14:0); PGP(17:0cycw7/14:0); Phosphate; Protein; PS(14:0/19:0cycw7); Pyrophosphate; Tetradecanoyl-CoA ; Water

Pathway: Phospholipid Biosynthesis CL(14:0/19:0cycw7/17:0cycw7/14:0) (SMP0634207, PW674541)